Transport, periplasmatic in Salmonella enterica subsp enterica serovar Newport str Shandong 3 (part 1 of 2)
Subsystem of AGORA2 Salmonella enterica subsp enterica serovar Newport str Shandong 3, a genome-scale metabolic model of Salmonella enterica subsp enterica serovar Newport str Shandong 3, version 2.01. It holds 442 reactions.

- (S)-propane-1,2-diol [extracellular space] ⇌ (S)-propane-1,2-diol [periplasm]. (S)-propane-1,2-diol diffusion extracellular to periplasm, no gene assigned.
- (S)-propane-1,2-diol [periplasm] ⇌ (S)-propane-1,2-diol [cytosol]. S-Propane-1,2-diol facilitated transport, periplasmatic, no gene assigned.
- 1,5-Diaminopentane [extracellular space] ⇌ 1,5-Diaminopentane [periplasm]. 1,5-Diaminopentane diffusion extracellular to periplasm, no gene assigned.
- 1,5-Diaminopentane [cytosol] + proton [periplasm] + L-lysine [periplasm] ⇌ 1,5-Diaminopentane [periplasm] + proton [cytosol] + L-lysine [cytosol]. Lysine/Cadaverine antiporter, periplasmatic, no gene assigned.
- proton [periplasm] + L-lysine [periplasm] ⇌ proton [cytosol] + L-lysine [cytosol]. L-lysine reversible transport via proton symport, periplasmatic, no gene assigned.
- proton [periplasm] + L-lysine [cytosol] → proton [cytosol] + L-lysine [periplasm]. L-lysine transport out via proton antiport (cytoplasm to extracellular), periplasmatic, no gene assigned.
- L-lysine [extracellular space] ⇌ L-lysine [periplasm]. L-lysine diffusion extracellular to periplasm, no gene assigned.
- 1,5-Diaminopentane [cytosol] → 1,5-Diaminopentane [periplasm]. 1,5-Diaminopentane (cadaverine) export, periplasmatic, no gene assigned.
- 2-Dehydro-3-deoxy-D-gluconate [extracellular space] ⇌ 2-Dehydro-3-deoxy-D-gluconate [periplasm]. 2-Dehydro-3-deoxy-D-gluconate diffusion extracellular to periplasm, no gene assigned.
- 2-Dehydro-3-deoxy-D-gluconate [periplasm] + proton [periplasm] ⇌ 2-Dehydro-3-deoxy-D-gluconate [cytosol] + proton [cytosol]. 2-dehydro-3-deoxy-D-gluconate transport via proton symport, reversible, periplasmatic, no gene assigned.
- 2-Demethylmenaquinone 8 [extracellular space] ⇌ 2-Demethylmenaquinone 8 [periplasm]. 2-Demethylmenaquinone 8 diffusion extracellular to periplasm, no gene assigned.
- 2-Demethylmenaquinone 8 [periplasm] + ATP [cytosol] + Water [cytosol] → 2-Demethylmenaquinone 8 [cytosol] + ADP [cytosol] + proton [cytosol] + hydrogenphosphate [cytosol]. 2-Demethylmenaquinone 8 uptake via ABC transporter, periplasmatic, no gene assigned.
- (3,4-dihydroxyphenyl)acetate [extracellular space] ⇌ (3,4-dihydroxyphenyl)acetate [periplasm]. (3,4-dihydroxyphenyl)acetate diffusion extracellular to periplasm, no gene assigned.
- (3,4-dihydroxyphenyl)acetate [periplasm] + proton [periplasm] ⇌ (3,4-dihydroxyphenyl)acetate [cytosol] + proton [cytosol]. (3,4-dihydroxyphenyl)acetate transport in via proton symport reversible, periplasmatic, no gene assigned.
- L-dopa [extracellular space] ⇌ L-dopa [periplasm]. L-dopa diffusion extracellular to periplasm, no gene assigned.
- L-dopa [periplasm] + Dopamine [cytosol] ⇌ L-dopa [cytosol] + Dopamine [periplasm]. L-Dopa/Dopamine antiport, periplasmatic, no gene assigned.
- Dopamine [extracellular space] ⇌ Dopamine [periplasm]. Dopamine diffusion extracellular to periplasm, no gene assigned.
- 3-Hydroxyphenylacetate [extracellular space] ⇌ 3-Hydroxyphenylacetate [periplasm]. 3-Hydroxyphenylacetate diffusion extracellular to periplasm, no gene assigned.
- 3-Hydroxyphenylacetate [periplasm] + proton [periplasm] ⇌ 3-Hydroxyphenylacetate [cytosol] + proton [cytosol]. 3-Hydroxyphenylacetate transport in via proton symport reversible, periplasmatic, no gene assigned.
- 4-Aminobutanoate [extracellular space] ⇌ 4-Aminobutanoate [periplasm]. 4-Aminobutanoate diffusion extracellular to periplasm, no gene assigned.
- 4-Aminobutanoate [periplasm] + proton [periplasm] ⇌ 4-Aminobutanoate [cytosol] + proton [cytosol]. Transport of 4-Aminobutyrate  via Proton Symport, Reversible, periplasmatic, no gene assigned.
- (4-hydroxyphenyl)acetaldehyde [extracellular space] ⇌ (4-hydroxyphenyl)acetaldehyde [periplasm]. (4-hydroxyphenyl)acetaldehyde diffusion extracellular to periplasm, no gene assigned.
- (4-hydroxyphenyl)acetaldehyde [periplasm] + proton [periplasm] ⇌ (4-hydroxyphenyl)acetaldehyde [cytosol] + proton [cytosol]. (4-hydroxyphenyl)acetaldehyde transport in via proton symport reversible, periplasmatic, no gene assigned.
- 5-Aminosalicylic Acid (Mesalamine) [extracellular space] ⇌ 5-Aminosalicylic Acid (Mesalamine) [periplasm]. 5-aminosalicylic acid (Mesalamine) diffusion extracellular to periplasm, no gene assigned.
- 5-Aminosalicylic Acid (Mesalamine) [periplasm] ⇌ 5-Aminosalicylic Acid (Mesalamine) [cytosol]. 5-aminosalicylic acid permease, periplasmatic, no gene assigned.
- 5-Fluorouracil [extracellular space] ⇌ 5-Fluorouracil [periplasm]. 5-Fluorouracil diffusion extracellular to periplasm, no gene assigned.
- 5-Fluorouracil [periplasm] ⇌ 5-Fluorouracil [cytosol]. 5-Fluorouracil transport via Faciliated Diffusion, periplasmatic, no gene assigned.
- 7-Aminoclonazepam [extracellular space] ⇌ 7-Aminoclonazepam [periplasm]. 7-Aminoclonazepam diffusion extracellular to periplasm, no gene assigned.
- N-Acetyl-5-Aminosalicylic Acid [cytosol] ⇌ N-Acetyl-5-Aminosalicylic Acid [periplasm]. N-Acetyl-5-Aminosalicylic Acid permease, periplasmatic, no gene assigned.
- N-Acetyl-5-Aminosalicylic Acid [extracellular space] ⇌ N-Acetyl-5-Aminosalicylic Acid [periplasm]. N-Acetyl-5-Aminosalicylic Acid diffusion extracellular to periplasm, no gene assigned.
- Acetaldehyde [extracellular space] ⇌ Acetaldehyde [periplasm]. acetaldehyde diffusion extracellular to periplasm, no gene assigned.
- Acetaldehyde [periplasm] ⇌ Acetaldehyde [cytosol]. Acetaldehyde Reversible Transport, periplasmatic, no gene assigned.
- N-acetyl-D-glucosamine [extracellular space] ⇌ N-acetyl-D-glucosamine [periplasm]. N-acetyl-D-glucosamine diffusion extracellular to periplasm, no gene assigned.
- N-acetyl-D-glucosamine [periplasm] + proton [periplasm] → N-acetyl-D-glucosamine [cytosol] + proton [cytosol]. N-acetylglucosamine transport via proton symport irreversible, periplasmatic, no gene assigned.
- N-acetyl-D-glucosamine [periplasm] + Phosphoenolpyruvate [cytosol] → N-acetyl-D-glucosamine 6-phosphate(2-) [cytosol] + Pyruvate [cytosol]. N-Acetyl-D-glucosamine transport via PEP:Pyr PTS, periplasmatic, no gene assigned.
- proton [periplasm] + Pyruvate [periplasm] ⇌ proton [cytosol] + Pyruvate [cytosol]. Transport of Pyruvate Reversible via Proton Symport, periplasmatic, no gene assigned.
- N-Acetylisoniazid [cytosol] ⇌ N-Acetylisoniazid [periplasm]. N-Acetylisoniazid permease, periplasmatic, no gene assigned.
- N-Acetylisoniazid [extracellular space] ⇌ N-Acetylisoniazid [periplasm]. N-Acetylisoniazid diffusion extracellular to periplasm, no gene assigned.
- N-acetylneuraminate [extracellular space] ⇌ N-acetylneuraminate [periplasm]. N-acetylneuraminate diffusion extracellular to periplasm, no gene assigned.
- N-acetylneuraminate [periplasm] + ATP [cytosol] + Water [cytosol] → N-acetylneuraminate [cytosol] + ADP [cytosol] + proton [cytosol] + hydrogenphosphate [cytosol]. N-acetylneuraminic acid uptake via ABC transporter, periplasmatic, no gene assigned.
- Acetate [extracellular space] ⇌ Acetate [periplasm]. acetate diffusion extracellular to periplasm, no gene assigned.
- Acetate [periplasm] ⇌ Acetate [cytosol]. acetate transporter, periplasmatic, no gene assigned.
- Adenine [extracellular space] ⇌ Adenine [periplasm]. Adenine diffusion extracellular to periplasm, no gene assigned.
- Adenosine [extracellular space] ⇌ Adenosine [periplasm]. Adenosine diffusion extracellular to periplasm, no gene assigned.
- Adenosine [periplasm] + proton [periplasm] ⇌ Adenosine [cytosol] + proton [cytosol]. Adenosine Transport Cnt3, periplasmatic, no gene assigned.
- Adenosylcobalamin [extracellular space] ⇌ Adenosylcobalamin [periplasm]. Adenosylcobalamin diffusion extracellular to periplasm, no gene assigned.
- Adenosylcobalamin [periplasm] + ATP [cytosol] + Water [cytosol] → Adenosylcobalamin [cytosol] + ADP [cytosol] + proton [cytosol] + hydrogenphosphate [cytosol]. Adenosylcobalamin transport via ABC system, periplasmatic, no gene assigned.
- Adenosylcobalamin [cytosol] → Adenosylcobalamin [periplasm]. Release of B12 by SIMPle Diffusion, periplasmatic, no gene assigned.
- 2-Oxoglutarate [extracellular space] ⇌ 2-Oxoglutarate [periplasm]. 2-Oxoglutarate diffusion extracellular to periplasm, no gene assigned.
- 2-Oxoglutarate [periplasm] + proton [periplasm] ⇌ 2-Oxoglutarate [cytosol] + proton [cytosol]. 2-oxoglutarate reversible transport via symport, periplasmatic, no gene assigned.
- L-alanyl-L-aspartate [extracellular space] ⇌ L-alanyl-L-aspartate [periplasm]. L-alanyl-L-aspartate diffusion extracellular to periplasm, no gene assigned.
- L-alanyl-L-aspartate [periplasm] + ATP [cytosol] + Water [cytosol] → ADP [cytosol] + L-alanyl-L-aspartate [cytosol] + proton [cytosol] + hydrogenphosphate [cytosol]. L-alanyl-L-aspartate transport via ABC system, periplasmatic, no gene assigned.
- L-alanyl-L-glutamine [extracellular space] ⇌ L-alanyl-L-glutamine [periplasm]. L-alanyl-L-glutamine diffusion extracellular to periplasm, no gene assigned.
- L-alanyl-L-glutamine [periplasm] + ATP [cytosol] + Water [cytosol] → ADP [cytosol] + L-alanyl-L-glutamine [cytosol] + proton [cytosol] + hydrogenphosphate [cytosol]. L-alanyl-L-glutamine transport via ABC system, periplasmatic, no gene assigned.
- L-alanyl-L-glutamate [extracellular space] ⇌ L-alanyl-L-glutamate [periplasm]. L-alanyl-L-glutamate diffusion extracellular to periplasm, no gene assigned.
- L-alanyl-L-glutamate [periplasm] + ATP [cytosol] + Water [cytosol] → ADP [cytosol] + L-alanyl-L-glutamate [cytosol] + proton [cytosol] + hydrogenphosphate [cytosol]. L-alanyl-L-glutamate transport via ABC system, periplasmatic, no gene assigned.
- L-alanylglycine [extracellular space] ⇌ L-alanylglycine [periplasm]. L-alanylglycine diffusion extracellular to periplasm, no gene assigned.
- L-alanylglycine [periplasm] + ATP [cytosol] + Water [cytosol] → ADP [cytosol] + L-alanylglycine [cytosol] + proton [cytosol] + hydrogenphosphate [cytosol]. L-alanylglycine transport via ABC system, periplasmatic, no gene assigned.
- L-alanyl-L-histidine [extracellular space] ⇌ L-alanyl-L-histidine [periplasm]. L-alanyl-L-histidine diffusion extracellular to periplasm, no gene assigned.
- L-alanyl-L-histidine [periplasm] + ATP [cytosol] + Water [cytosol] → ADP [cytosol] + L-alanyl-L-histidine [cytosol] + proton [cytosol] + hydrogenphosphate [cytosol]. L-alanyl-L-histidine transport via ABC system, periplasmatic, no gene assigned.
- L-alanyl-L-leucine [extracellular space] ⇌ L-alanyl-L-leucine [periplasm]. L-alanyl-L-leucine diffusion extracellular to periplasm, no gene assigned.
- L-alanyl-L-leucine [periplasm] + ATP [cytosol] + Water [cytosol] → ADP [cytosol] + L-alanyl-L-leucine [cytosol] + proton [cytosol] + hydrogenphosphate [cytosol]. L-alanyl-L-leucine transport via ABC system, periplasmatic, no gene assigned.
- L-alanyl-L-threonine [extracellular space] ⇌ L-alanyl-L-threonine [periplasm]. L-alanyl-L-threonine diffusion extracellular to periplasm, no gene assigned.
- L-alanyl-L-threonine [periplasm] + ATP [cytosol] + Water [cytosol] → ADP [cytosol] + L-alanyl-L-threonine [cytosol] + proton [cytosol] + hydrogenphosphate [cytosol]. L-alanyl-L-threonine transport via ABC system, periplasmatic, no gene assigned.
- D-alanine [extracellular space] ⇌ D-alanine [periplasm]. D-alanine diffusion extracellular to periplasm, no gene assigned.
- D-alanine [periplasm] + proton [periplasm] ⇌ D-alanine [cytosol] + proton [cytosol]. D-Alanine Transport via Proton Symport, periplasmatic, no gene assigned.
- L-alanine [extracellular space] ⇌ L-alanine [periplasm]. L-alanine diffusion extracellular to periplasm, no gene assigned.
- L-alanine [periplasm] ⇌ L-alanine [cytosol]. Transport of Alanine via Pat4, periplasmatic, no gene assigned.
- L-alanine [periplasm] + proton [periplasm] → L-alanine [cytosol] + proton [cytosol]. L-alanine transport in via proton symport, periplasmatic, no gene assigned.
- Allantoin [extracellular space] ⇌ Allantoin [periplasm]. Allantoin diffusion extracellular to periplasm, no gene assigned.
- Allantoin [periplasm] + proton [periplasm] ⇌ Allantoin [cytosol] + proton [cytosol]. Allatoin transport in via proton symport, periplasmatic, no gene assigned.
- 7-Amino Nitrozepam [extracellular space] ⇌ 7-Amino Nitrozepam [periplasm]. 7-Amino Nitrozepam diffusion extracellular to periplasm, no gene assigned.
- Arabinotriose [extracellular space] ⇌ Arabinotriose [periplasm]. Arabinotriose diffusion extracellular to periplasm, no gene assigned.
- D-Arabinose [extracellular space] ⇌ D-Arabinose [periplasm]. D-Arabinose diffusion extracellular to periplasm, no gene assigned.
- D-Arabinose [periplasm] + proton [periplasm] ⇌ D-Arabinose [cytosol] + proton [cytosol]. D-Arabinose transport via proton symport, periplasmatic, no gene assigned.
- L-arabinose [extracellular space] ⇌ L-arabinose [periplasm]. L-arabinose diffusion extracellular to periplasm, no gene assigned.
- L-arabinose [periplasm] + ATP [cytosol] + Water [cytosol] → ADP [cytosol] + L-arabinose [cytosol] + proton [cytosol] + hydrogenphosphate [cytosol]. L-arabinose transport via ABC system, periplasmatic (EC 3.6.3.17), no gene assigned.
- Arbutin [extracellular space] ⇌ Arbutin [periplasm]. Arbutin diffusion extracellular to periplasm, no gene assigned.
- Arbutin [periplasm] + Phosphoenolpyruvate [cytosol] → Arbutin 6-phosphate [cytosol] + Pyruvate [cytosol]. arbutin transport via PEP:Pyr PTS, periplasmatic, no gene assigned.
- L-arginine [extracellular space] ⇌ L-arginine [periplasm]. L-arginine diffusion extracellular to periplasm, no gene assigned.
- L-arginine [periplasm] + Ornithine [cytosol] ⇌ L-arginine [cytosol] + Ornithine [periplasm]. Y+Lat2 Utilized Transport, periplasmatic, no gene assigned.
- ATP [cytosol] + Water [cytosol] + Ornithine [periplasm] → ADP [cytosol] + proton [cytosol] + Ornithine [cytosol] + hydrogenphosphate [cytosol]. ornithine transport via ABC system, periplasmatic (EC 3.6.3.21), no gene assigned.
- proton [periplasm] + Ornithine [periplasm] ⇌ proton [cytosol] + Ornithine [cytosol]. orntithine reversible transport in via proton symport, periplasmatic, no gene assigned.
- Ornithine [cytosol] + Putrescine [periplasm] ⇌ Ornithine [periplasm] + Putrescine [cytosol]. putrescine/ornithine antiporter, periplasmatic, no gene assigned.
- Ornithine [extracellular space] ⇌ Ornithine [periplasm]. Ornithine diffusion extracellular to periplasm, no gene assigned.
- L-aspartate [extracellular space] ⇌ L-aspartate [periplasm]. L-aspartate diffusion extracellular to periplasm, no gene assigned.
- L-aspartate [periplasm] + ATP [cytosol] + Water [cytosol] → ADP [cytosol] + L-aspartate [cytosol] + proton [cytosol] + hydrogenphosphate [cytosol]. L-aspartate transport via ABC system, periplasmatic (EC 3.6.3.21), no gene assigned.
- L-aspartate [periplasm] + 2 proton [periplasm] → L-aspartate [cytosol] + 2 proton [cytosol]. Aspartate transport via proton symport (2 H) irreversible, periplasmatic, no gene assigned.
- L-aspartate [periplasm] + 3 proton [periplasm] → L-aspartate [cytosol] + 3 proton [cytosol]. L-asparate transport via proton symport (3 H), periplasmatic, no gene assigned.
- (R)-3-hydroxybutyrate [extracellular space] ⇌ (R)-3-hydroxybutyrate [periplasm]. (R)-3-hydroxybutyrate diffusion extracellular to periplasm, no gene assigned.
- (R)-3-hydroxybutyrate [periplasm] ⇌ (R)-3-hydroxybutyrate [cytosol]. Transport of (R)-3-hydroxybutanoate [extraorganism-cytosol](passive), periplasmatic, no gene assigned.
- Benzamide [periplasm] + proton [periplasm] ⇌ Benzamide [cytosol] + proton [cytosol]. Benzamide transport via proton symport, periplasm, no gene assigned.
- benzoate [cytosol] → benzoate [periplasm]. beta-glucuronidase reaction product export Benzoate, periplasmatic, no gene assigned.
- benzoate [extracellular space] ⇌ benzoate [periplasm]. benzoate diffusion extracellular to periplasm, no gene assigned.
- chenodeoxycholate [extracellular space] ⇌ chenodeoxycholate [periplasm]. chenodeoxycholate diffusion extracellular to periplasm, no gene assigned.
- calcium(2+) [extracellular space] ⇌ calcium(2+) [periplasm]. calcium(2+) diffusion extracellular to periplasm (EC 3.6.3.8), no gene assigned.
- calcium(2+) [periplasm] + proton [cytosol] → calcium(2+) [cytosol] + proton [periplasm]. Calcium transport via proton antiport, irreversible, periplasmatic, no gene assigned.
- Cob(I)alamin [extracellular space] ⇌ Cob(I)alamin [periplasm]. Cob(I)alamin diffusion extracellular to periplasm, no gene assigned.
- ATP [cytosol] + Cob(I)alamin [periplasm] + Water [cytosol] → ADP [cytosol] + Cob(I)alamin [cytosol] + proton [cytosol] + hydrogenphosphate [cytosol]. Cob(1)alamin transport via ABC system, periplasmatic (EC 3.6.3.33), no gene assigned.
- Cob(I)alamin [cytosol] → Cob(I)alamin [periplasm]. Cobalamin secretion, periplasmatic, no gene assigned.
- Cob(II)alamin [extracellular space] ⇌ Cob(II)alamin [periplasm]. Cob(II)alamin diffusion extracellular to periplasm, no gene assigned.
- ATP [cytosol] + Cob(II)alamin [periplasm] + Water [cytosol] → ADP [cytosol] + Cob(II)alamin [cytosol] + proton [cytosol] + hydrogenphosphate [cytosol]. Cob(II)alamin transport via ABC system, periplasmatic, no gene assigned.
- ATP [cytosol] + Cadmium [cytosol] + Water [cytosol] → ADP [cytosol] + Cadmium [periplasm] + proton [cytosol] + hydrogenphosphate [cytosol]. cadmium transport out via ABC system, periplasmatic, no gene assigned.
- Cadmium [extracellular space] ⇌ Cadmium [periplasm]. Cadmium diffusion extracellular to periplasm, no gene assigned.
- L-cysteinylglycine [extracellular space] ⇌ L-cysteinylglycine [periplasm]. L-cysteinylglycine diffusion extracellular to periplasm, no gene assigned.
- ATP [cytosol] + L-cysteinylglycine [periplasm] + Water [cytosol] → ADP [cytosol] + L-cysteinylglycine [cytosol] + proton [cytosol] + hydrogenphosphate [cytosol]. L-cysteinylglycine transport via ABC system, periplasmatic, no gene assigned.
- Chloramphenicol [extracellular space] ⇌ Chloramphenicol [periplasm]. Chloramphenicol diffusion extracellular to periplasm, no gene assigned.
- Cholate [extracellular space] ⇌ Cholate [periplasm]. Cholate diffusion extracellular to periplasm, no gene assigned.
- Citrate [extracellular space] ⇌ Citrate [periplasm]. Citrate diffusion extracellular to periplasm, no gene assigned.
- Citrate [periplasm] + proton [periplasm] → Citrate [cytosol] + proton [cytosol]. citrate transport in via proton symport, periplasmatic, no gene assigned.
- Citrate [periplasm] + Succinate [cytosol] ⇌ Citrate [cytosol] + Succinate [periplasm]. Citrate transport via succinate antiport, periplasmatic, no gene assigned.
- 2 proton [periplasm] + Succinate [periplasm] → 2 proton [cytosol] + Succinate [cytosol]. succinate transport via proton symport (2 H), periplasmatic, no gene assigned.
- Succinate [cytosol] ⇌ Succinate [periplasm]. Succinate transport via diffusion, periplasmatic, no gene assigned.
- 3 proton [periplasm] + Succinate [periplasm] → 3 proton [cytosol] + Succinate [cytosol]. Succintate transport via proton symport (3 H), periplasmatic, no gene assigned.
- Succinate [extracellular space] ⇌ Succinate [periplasm]. Succinate diffusion extracellular to periplasm, no gene assigned.
- Chloride [extracellular space] ⇌ Chloride [periplasm]. Chloride diffusion extracellular to periplasm, no gene assigned.
- Chloride [periplasm] ⇌ Chloride [cytosol]. Major Facilitator(MFS) TCDB:2.A.1.14.6, periplasmatic, no gene assigned.
- Carbon dioxide [extracellular space] ⇌ Carbon dioxide [periplasm]. carbon dioxide diffusion extracellular to periplasm, no gene assigned.
- Carbon dioxide [periplasm] ⇌ Carbon dioxide [cytosol]. CO2 Transporter via Diffusion, periplasmatic, no gene assigned.
- Co2+ [extracellular space] ⇌ Co2+ [periplasm]. Co2+ diffusion extracellular to periplasm, no gene assigned.
- Co2+ [cytosol] ⇌ Co2+ [periplasm]. cobalt transport in/out via permease (no H+), periplasmatic, no gene assigned.
- L-Carnitine [extracellular space] ⇌ L-Carnitine [periplasm]. L-Carnitine diffusion extracellular to periplasm, no gene assigned.
- L-Carnitine [periplasm] + gamma-butyrobetaine [cytosol] ⇌ L-Carnitine [cytosol] + gamma-butyrobetaine [periplasm]. Carnitine/butyrobetaine antiporter, periplasmatic, no gene assigned.
- gamma-butyrobetaine [extracellular space] ⇌ gamma-butyrobetaine [periplasm]. gamma-butyrobetaine diffusion extracellular to periplasm, no gene assigned.
- cytosine [extracellular space] ⇌ cytosine [periplasm]. cytosine diffusion extracellular to periplasm, no gene assigned.
- cytosine [periplasm] + proton [periplasm] → cytosine [cytosol] + proton [cytosol]. cytosine transport in via proton symport, periplasmatic, no gene assigned.
- crotonobetaine [extracellular space] ⇌ crotonobetaine [periplasm]. crotonobetaine diffusion extracellular to periplasm, no gene assigned.
- crotonobetaine [cytosol] → crotonobetaine [periplasm]. Crotonobetaine transport, periplasmatic, no gene assigned.
- Cu2+ [extracellular space] ⇌ Cu2+ [periplasm]. Cu2+ diffusion extracellular to periplasm, no gene assigned.
- ATP [cytosol] + Cu2+ [periplasm] + Water [cytosol] → ADP [cytosol] + Cu2+ [cytosol] + proton [cytosol] + hydrogenphosphate [cytosol]. Copper transport via ABC system, periplasmatic, no gene assigned.
- ATP [cytosol] + Cu2+ [cytosol] + Water [cytosol] → ADP [cytosol] + Cu2+ [periplasm] + proton [cytosol] + hydrogenphosphate [cytosol]. Copper export via ATPase, periplasmatic, no gene assigned.
- L-cysteine [extracellular space] ⇌ L-cysteine [periplasm]. L-cysteine diffusion extracellular to periplasm, no gene assigned.
- L-cysteine [periplasm] + proton [periplasm] ⇌ L-cysteine [cytosol] + proton [cytosol]. L-cysteine reversible transport via proton symport, periplasmatic, no gene assigned.
- Cytidine [extracellular space] ⇌ Cytidine [periplasm]. Cytidine diffusion extracellular to periplasm, no gene assigned.
- Cytidine [periplasm] + proton [periplasm] ⇌ Cytidine [cytosol] + proton [cytosol]. Cytidine Transport in via Proton Symport, Reversible, periplasmatic, no gene assigned.
- Clonazepam [extracellular space] ⇌ Clonazepam [periplasm]. Clonazepam diffusion extracellular to periplasm, no gene assigned.
- 2-deoxyadenosine [extracellular space] ⇌ 2-deoxyadenosine [periplasm]. 2-deoxyadenosine diffusion extracellular to periplasm, no gene assigned.
- 2-deoxyadenosine [periplasm] + proton [periplasm] ⇌ 2-deoxyadenosine [cytosol] + proton [cytosol]. deoxyadenosine transport in via proton symport reversible, periplasmatic, no gene assigned.
- deoxycholic acid [extracellular space] ⇌ deoxycholic acid [periplasm]. deoxycholic acid diffusion extracellular to periplasm, no gene assigned.
- Deoxycytidine [extracellular space] ⇌ Deoxycytidine [periplasm]. Deoxycytidine diffusion extracellular to periplasm, no gene assigned.
- Deoxycytidine [periplasm] + proton [periplasm] ⇌ Deoxycytidine [cytosol] + proton [cytosol]. deoxycytidine transport in via proton symport reversible, periplasmatic, no gene assigned.
- Gemcitabine [extracellular space] ⇌ Gemcitabine [periplasm]. Gemcitabine diffusion extracellular to periplasm, no gene assigned.
- Gemcitabine + Water + proton → 2,2-Difluorodeoxyuridine + Ammonium in the periplasm. Cytidine Deaminase (Gemcitabine), periplasmatic, no gene assigned.
- 2,2-Difluorodeoxyuridine [extracellular space] ⇌ 2,2-Difluorodeoxyuridine [periplasm]. 2,2-Difluorodeoxyuridine diffusion extracellular to periplasm, no gene assigned.
- glycochenodeoxycholate [extracellular space] ⇌ glycochenodeoxycholate [periplasm]. glycochenodeoxycholate diffusion extracellular to periplasm, no gene assigned.
- Deoxyguanosine [extracellular space] ⇌ Deoxyguanosine [periplasm]. Deoxyguanosine diffusion extracellular to periplasm, no gene assigned.
- Deoxyguanosine [periplasm] + proton [periplasm] → Deoxyguanosine [cytosol] + proton [cytosol]. deoxyguanosine transport in via proton symport, periplasmatic, no gene assigned.
- 5,6-Dihydro-5-fluorouracil [extracellular space] ⇌ 5,6-Dihydro-5-fluorouracil [periplasm]. 5,6-Dihydro-5-fluorouracil diffusion extracellular to periplasm, no gene assigned.
- 5,6-Dihydro-5-fluorouracil [periplasm] ⇌ 5,6-Dihydro-5-fluorouracil [cytosol]. 5,6-Dihydro 5-Fluoro Uracil Transport via Faciliated Diffusion, periplasmatic, no gene assigned.
- Deoxyinosine [extracellular space] ⇌ Deoxyinosine [periplasm]. Deoxyinosine diffusion extracellular to periplasm, no gene assigned.
- Deoxyinosine [periplasm] + proton [periplasm] → Deoxyinosine [cytosol] + proton [cytosol]. deoxyinosine transport in via proton symport, periplasmatic, no gene assigned.
- Dimethyl sulfoxide [extracellular space] ⇌ Dimethyl sulfoxide [periplasm]. Dimethyl sulfoxide diffusion extracellular to periplasm, no gene assigned.
- Dimethyl sulfide [extracellular space] ⇌ Dimethyl sulfide [periplasm]. Dimethyl sulfide diffusion extracellular to periplasm, no gene assigned.
- 2-deoxy-D-ribose [extracellular space] ⇌ 2-deoxy-D-ribose [periplasm]. 2-deoxy-D-ribose diffusion extracellular to periplasm, no gene assigned.
- ATP [cytosol] + 2-deoxy-D-ribose [periplasm] + Water [cytosol] → ADP [cytosol] + 2-deoxy-D-ribose [cytosol] + proton [cytosol] + hydrogenphosphate [cytosol]. Deoxyribose transport via ABC system, periplasmatic, no gene assigned.
- Deoxyuridine [extracellular space] ⇌ Deoxyuridine [periplasm]. Deoxyuridine diffusion extracellular to periplasm, no gene assigned.
- Deoxyuridine [periplasm] + proton [periplasm] → Deoxyuridine [cytosol] + proton [cytosol]. deoxyuridine transport in via proton symport, periplasmatic, no gene assigned.
- Ethanolamine [extracellular space] ⇌ Ethanolamine [periplasm]. etha[c] diffusion extracellular to periplasm, no gene assigned.
- Ethanolamine [periplasm] + proton [periplasm] → Ethanolamine [cytosol] + proton [cytosol]. Ethanolamine transport in via proton symport, periplasmatic, no gene assigned.
- Ethanol [extracellular space] ⇌ Ethanol [periplasm]. ethanol diffusion extracellular to periplasm, no gene assigned.
- Ethanol [periplasm] + proton [periplasm] ⇌ Ethanol [cytosol] + proton [cytosol]. ethanol reversible transport via proton symport, periplasmatic, no gene assigned.
- 5-Fluorocytosine [extracellular space] ⇌ 5-Fluorocytosine [periplasm]. 5-Fluorocytosine diffusion extracellular to periplasm, no gene assigned.
- 5-Fluorocytosine [periplasm] ⇌ 5-Fluorocytosine [cytosol]. 5-fluorocytosine transport via Faciliated Diffusion, periplasmatic, no gene assigned.
- Fe2+ [extracellular space] ⇌ Fe2+ [periplasm]. Fe2+ diffusion extracellular to periplasm, no gene assigned.
- ATP [cytosol] + Fe2+ [periplasm] + Water [cytosol] → ADP [cytosol] + Fe2+ [cytosol] + proton [cytosol] + hydrogenphosphate [cytosol]. iron (II) transport via ABC system, periplasmatic, no gene assigned.
- Fe3+ [extracellular space] ⇌ Fe3+ [periplasm]. Fe3+ diffusion extracellular to periplasm, no gene assigned.
- ATP [cytosol] + Fe3+ [periplasm] + Water [cytosol] → ADP [cytosol] + Fe3+ [cytosol] + proton [cytosol] + hydrogenphosphate [cytosol]. iron (III) transport via ABC system, periplasmatic (EC 3.6.3.30), no gene assigned.
- Ferrichrome [extracellular space] ⇌ Ferrichrome [periplasm]. Ferrichrome diffusion extracellular to periplasm, no gene assigned.
- ATP [cytosol] + Ferrichrome [periplasm] + Water [cytosol] → ADP [cytosol] + Ferrichrome [cytosol] + proton [cytosol] + hydrogenphosphate [cytosol]. Ferrichrome transport via ABC module, periplasmatic (EC 3.6.3.34), no gene assigned.
- Formate [extracellular space] ⇌ Formate [periplasm]. Formate diffusion extracellular to periplasm, no gene assigned.
- Formate [periplasm] + proton [periplasm] ⇌ Formate [cytosol] + proton [cytosol]. formate transport in via proton symport, periplasmatic, no gene assigned.
- D-Fructose [extracellular space] ⇌ D-Fructose [periplasm]. D-Fructose diffusion extracellular to periplasm, no gene assigned.
- D-Fructose [periplasm] + Phosphoenolpyruvate [cytosol] → D-Fructose 1-phosphate [cytosol] + Pyruvate [cytosol]. D-fructose transport via PEP:Pyr PTS, periplasmatic, no gene assigned.
- L-Fucose 1-phosphate [extracellular space] ⇌ L-Fucose 1-phosphate [periplasm]. L-Fucose 1-phosphate diffusion extracellular to periplasm, no gene assigned.
- L-Fucose 1-phosphate [periplasm] + 2 hydrogenphosphate [cytosol] ⇌ L-Fucose 1-phosphate [cytosol] + 2 hydrogenphosphate [periplasm]. Fucose 1-phosphate transport via phosphate antiport, periplasmatic, no gene assigned.
- L-fucose [extracellular space] ⇌ L-fucose [periplasm]. L-fucose diffusion extracellular to periplasm, no gene assigned.
- 2 L-fucose [periplasm] + proton [periplasm] ⇌ 2 L-fucose [cytosol] + proton [cytosol]. L-fucose transport via proton symport (2 per proton), periplasmatic, no gene assigned.
- Fumarate [extracellular space] ⇌ Fumarate [periplasm]. Fumarate diffusion extracellular to periplasm, no gene assigned.
- Fumarate [periplasm] + 2 proton [periplasm] → Fumarate [cytosol] + 2 proton [cytosol]. Fumarate transport via proton symport (2 H), periplasmatic, no gene assigned.
- Fumarate [periplasm] + proton [periplasm] ⇌ Fumarate [cytosol] + proton [cytosol]. fumarate reversible transport via symport, periplasmatic, no gene assigned.
- D-Glucose 6-phosphate [extracellular space] ⇌ D-Glucose 6-phosphate [periplasm]. D-Glucose 6-phosphate diffusion extracellular to periplasm, no gene assigned.
- D-Glucose 6-phosphate [periplasm] + 2 hydrogenphosphate [cytosol] → D-Glucose 6-phosphate [cytosol] + 2 hydrogenphosphate [periplasm]. Glucose-6-phosphate transport via phosphate antiport, periplasmatic, no gene assigned.
- D-Galactonate [extracellular space] ⇌ D-Galactonate [periplasm]. D-Galactonate diffusion extracellular to periplasm, no gene assigned.
- D-Galactonate [periplasm] + proton [periplasm] ⇌ D-Galactonate [cytosol] + proton [cytosol]. D-galactonate transport via proton symport, reversible, periplasmatic, no gene assigned.
- D-Galactarate [extracellular space] ⇌ D-Galactarate [periplasm]. D-Galactarate diffusion extracellular to periplasm, no gene assigned.
- D-Galactarate [periplasm] + proton [periplasm] ⇌ D-Galactarate [cytosol] + proton [cytosol]. galactarate transport in via proton symport, periplasmatic, no gene assigned.
- galactitol [extracellular space] ⇌ galactitol [periplasm]. galactitol diffusion extracellular to periplasm, no gene assigned.
- galactitol [periplasm] + Phosphoenolpyruvate [cytosol] → Galactitol 1-phosphate [cytosol] + Pyruvate [cytosol]. Galactitol transport via PEP:Pyr PTS, periplasmatic, no gene assigned.
- D-Galacturonate [cytosol] + proton [cytosol] ⇌ D-Galacturonate [periplasm] + proton [periplasm]. galacturonate transport in via proton symport, periplasmatic, no gene assigned.
- D-Galacturonate [extracellular space] ⇌ D-Galacturonate [periplasm]. D-Galacturonate diffusion extracellular to periplasm, no gene assigned.
- D-Galactose [extracellular space] ⇌ D-Galactose [periplasm]. D-Galactose diffusion extracellular to periplasm, no gene assigned.
- ATP [cytosol] + D-Galactose [periplasm] + Water [cytosol] → ADP [cytosol] + D-Galactose [cytosol] + proton [cytosol] + hydrogenphosphate [cytosol]. D-galactose transport via ABC system, periplasmatic (EC 3.6.3.17), no gene assigned.
- D-Galactose [periplasm] + 2 proton [periplasm] ⇌ D-Galactose [cytosol] + 2 proton [cytosol]. D-Galactose Transport via Proton Symport, periplasmatic, no gene assigned.
- D-Glucosamine [extracellular space] ⇌ D-Glucosamine [periplasm]. D-Glucosamine diffusion extracellular to periplasm, no gene assigned.
- D-Glucosamine [periplasm] + Phosphoenolpyruvate [cytosol] → D-Glucosamine 6-phosphate [cytosol] + Pyruvate [cytosol]. D-glucosamine transport via PEP:Pyr PTS, periplasmatic, no gene assigned.
- D-Glucosamine [periplasm] + proton [periplasm] ⇌ D-Glucosamine [cytosol] + proton [cytosol]. glucosamine transport (proton symport), periplasmatic, no gene assigned.
- gamma-butyrobetaine [cytosol] → gamma-butyrobetaine [periplasm]. gamma-butyrobetaine transport, periplasmatic, no gene assigned.
- glycolaldehyde [extracellular space] ⇌ glycolaldehyde [periplasm]. glycolaldehyde diffusion extracellular to periplasm, no gene assigned.
- glycolaldehyde [periplasm] ⇌ glycolaldehyde [cytosol]. Glycoaldehydye reversible transport, periplasmatic, no gene assigned.
- glycocholate [extracellular space] ⇌ glycocholate [periplasm]. Glycocholate diffusion extracellular to periplasm, no gene assigned.
- D-gluconate [extracellular space] ⇌ D-gluconate [periplasm]. D-gluconate diffusion extracellular to periplasm, no gene assigned.
- D-gluconate [periplasm] + proton [periplasm] ⇌ D-gluconate [cytosol] + proton [cytosol]. D-gluconate transport via proton symport, reversible, periplasmatic, no gene assigned.
- D-glucarate(2-) [extracellular space] ⇌ D-glucarate(2-) [periplasm]. D-glucarate(2-) diffusion extracellular to periplasm, no gene assigned.
- D-glucarate(2-) [periplasm] + proton [periplasm] ⇌ D-glucarate(2-) [cytosol] + proton [cytosol]. glucarate transport in via proton symport, periplasmatic, no gene assigned.
- D-glucuronate [extracellular space] ⇌ D-glucuronate [periplasm]. D-glucuronate diffusion extracellular to periplasm, no gene assigned.
- D-glucuronate [periplasm] + proton [periplasm] ⇌ D-glucuronate [cytosol] + proton [cytosol]. glucuronate transport in via proton symport, periplasmatic, no gene assigned.
- D-glucose [extracellular space] ⇌ D-glucose [periplasm]. D-glucose diffusion extracellular to periplasm, no gene assigned.
- ATP [cytosol] + D-glucose [periplasm] + Water [cytosol] → ADP [cytosol] + D-glucose [cytosol] + proton [cytosol] + hydrogenphosphate [cytosol]. D-glucose transport via ABC system, periplasmatic (EC 3.6.3.17), no gene assigned.
- D-glucose [periplasm] + Phosphoenolpyruvate [cytosol] → D-Glucose 6-phosphate [cytosol] + Pyruvate [cytosol]. D-glucose transport via PEP:Pyr PTS, periplasmatic, no gene assigned.
- D-glucose [periplasm] + proton [periplasm] → D-glucose [cytosol] + proton [cytosol]. D-glucose transport in via proton symport, periplasmatic, no gene assigned.
- L-glutamine [extracellular space] ⇌ L-glutamine [periplasm]. L-glutamine diffusion extracellular to periplasm, no gene assigned.
- ATP [cytosol] + L-glutamine [periplasm] + Water [cytosol] → ADP [cytosol] + L-glutamine [cytosol] + proton [cytosol] + hydrogenphosphate [cytosol]. L-glutamine transport via ABC system, periplasmatic (EC 3.6.3.21), no gene assigned.
- L-glutamate [extracellular space] ⇌ L-glutamate [periplasm]. L-glutamate diffusion extracellular to periplasm, no gene assigned.
- ATP [cytosol] + L-glutamate [periplasm] + Water [cytosol] → ADP [cytosol] + L-glutamate [cytosol] + proton [cytosol] + hydrogenphosphate [cytosol]. L-glutamate transport via ABC system, periplasmatic (EC 3.6.3.21), no gene assigned.
- L-glutamate [periplasm] + proton [periplasm] ⇌ L-glutamate [cytosol] + proton [cytosol]. L-glutamate transport via proton symport, reversible, periplasmatic, no gene assigned.
- L-glutamate [periplasm] + Sodium [periplasm] → L-glutamate [cytosol] + Sodium [cytosol]. Major Facilitator (Mfs) Tcdb:2.A.18.6.3, periplasmatic, no gene assigned.
- Glycyl-L-asparagine [extracellular space] ⇌ Glycyl-L-asparagine [periplasm]. Glycyl-L-asparagine diffusion extracellular to periplasm, no gene assigned.
- ATP [cytosol] + Glycyl-L-asparagine [periplasm] + Water [cytosol] → ADP [cytosol] + Glycyl-L-asparagine [cytosol] + proton [cytosol] + hydrogenphosphate [cytosol]. Glycyl-L-asparagine transport via ABC system, periplasmatic, no gene assigned.
- Glycyl-L-aspartate [extracellular space] ⇌ Glycyl-L-aspartate [periplasm]. Glycyl-L-aspartate diffusion extracellular to periplasm, no gene assigned.